Pathway: Degradation of aromatic compounds - Providencia stuartii 2017-45-35
KEGG pathway ptha01220
Organism: Providencia stuartii 2017-45-35 (Prokaryotes > Bacteria > Enterobacteria > Providencia)
Genes are placed on KEGG's reference pathway by orthology. The organism may not use every step.
Class: Pathway map

Microorganisms are known to be capable of degrading diverse chemical substances including man-made chemicals in the environment that are mostly aromatic compounds. This diagram illustrates combination patterns of reaction modules for biodegradation of aromatic compounds, consisting of three main types of ring dihydroxylation modules, followed by meta- or ortho-cleavage modules, together with an optional preprocessing module for converting methyl group to carboxyl group on the aromatic ring.

Homoprotocatechuate degradation, homoprotocatechuate => 2-oxohept-3-enedioate (module M00533, complete in this genome):
1. 3,4-Dihydroxyphenylacetate => 2-Hydroxy-5-carboxymethylmuconate semialdehyde. 3,4-Dihydroxyphenylacetate + Oxygen <=> 2-Hydroxy-5-carboxymethylmuconate semialdehyde (R03303, EC 1.13.11.15). Catalysed by 3,4-dihydroxyphenylacetate 2,3-dioxygenase: hpaD (OI982_17155).
2. 2-Hydroxy-5-carboxymethylmuconate semialdehyde => 5-Carboxymethyl-2-hydroxymuconate. 2-Hydroxy-5-carboxymethylmuconate semialdehyde + NAD+ + H2O <=> 5-Carboxymethyl-2-hydroxymuconate + NADH + H+ (R04418, EC 1.2.1.60). Catalysed by 5-carboxymethyl-2-hydroxymuconic-semialdehyde dehydrogenase: hpaE (OI982_17160).
3. 5-Carboxymethyl-2-hydroxymuconate <=> 5-Carboxy-2-oxohept-3-enedioate (R04379, EC 5.3.3.10). Catalysed by 5-carboxymethyl-2-hydroxymuconate isomerase: OI982_17150.
4. 5-Carboxy-2-oxohept-3-enedioate => 2-Hydroxyhepta-2,4-dienedioate. 5-Carboxy-2-oxohept-3-enedioate <=> 2-Hydroxyhepta-2,4-dienedioate + CO2 (R04380, EC 4.1.1.68). Catalysed by 5-oxopent-3-ene-1,2,5-tricarboxylate decarboxylase / 2-hydroxyhepta-2,4-diene-1,7-dioate isomerase: OI982_17165, OI982_17170.
5. 2-Hydroxyhepta-2,4-dienedioate => 2-Oxohept-3-enedioate. 2-Oxohept-3-enedioate <=> 2-Hydroxyhepta-2,4-dienedioate (R04134, EC 5.3.3.-). Catalysed by 5-oxopent-3-ene-1,2,5-tricarboxylate decarboxylase / 2-hydroxyhepta-2,4-diene-1,7-dioate isomerase: OI982_17165, OI982_17170.

Further reactions:
- Acetaldehyde => Acetyl-CoA. Acetaldehyde + CoA + NAD+ <=> Acetyl-CoA + NADH + H+ (R00228, EC 1.2.1.10). Catalysed by acetaldehyde dehydrogenase / alcohol dehydrogenase: adhE (OI982_01645).
- trans-Cinnamate => cis-3-(3-Carboxyethenyl)-3,5-cyclohexadiene-1,2-diol. trans-Cinnamate + Oxygen + NADH + H+ <=> cis-3-(3-Carboxyethenyl)-3,5-cyclohexadiene-1,2-diol + NAD+ (R06783, EC 1.14.12.19). Catalysed by 3-phenylpropionate/trans-cinnamate dioxygenase ferredoxin reductase component: OI982_04310.
- Phenol => 4-Hydroxybenzoate. 4-Hydroxybenzoate <=> Phenol + CO2 (R01238, EC 4.1.1.61). Catalysed by flavin prenyltransferase: OI982_20880.
- 4-Hydroxyphenylacetate => 3,4-Dihydroxyphenylacetate. 4-Hydroxyphenylacetate + Oxygen + NADH + H+ <=> 3,4-Dihydroxyphenylacetate + NAD+ + H2O (R02698, EC 1.14.14.9). Catalysed by 4-hydroxyphenylacetate 3-monooxygenase: hpaB (OI982_17075); flavin reductase (NADH): hpaC (OI982_17070).
- Phenylpropanoate => cis-3-(Carboxy-ethyl)-3,5-cyclo-hexadiene-1,2-diol. Phenylpropanoate + Oxygen + NADH + H+ <=> cis-3-(Carboxy-ethyl)-3,5-cyclo-hexadiene-1,2-diol + NAD+ (R06782, EC 1.14.12.19). Catalysed by 3-phenylpropionate/trans-cinnamate dioxygenase ferredoxin reductase component: OI982_04310.
- 1-Hydroxymethylnaphthalene => 1-Naphthaldehyde. 1-Hydroxymethylnaphthalene + NAD+ <=> 1-Naphthaldehyde + NADH + H+ (R06917, EC 1.1.1.1). Catalysed by S-(hydroxymethyl)glutathione dehydrogenase / alcohol dehydrogenase: OI982_02495; acetaldehyde dehydrogenase / alcohol dehydrogenase: adhE.
- (2-Naphthyl)methanol => 2-Naphthaldehyde. (2-Naphthyl)methanol + NAD+ <=> 2-Naphthaldehyde + NADH + H+ (R06927, EC 1.1.1.1). Catalysed by S-(hydroxymethyl)glutathione dehydrogenase / alcohol dehydrogenase: OI982_02495; acetaldehyde dehydrogenase / alcohol dehydrogenase: adhE.

Modules complete in this genome:
- Homoprotocatechuate degradation, homoprotocatechuate => 2-oxohept-3-enedioate (M00533)
